# Degradation of aromatic compounds - Haloarcula marismortui ATCC 33800
KEGG pathway hsin01220
Organism: Haloarcula marismortui ATCC 33800 (Prokaryotes > Archaea > Methanobacteriota > Haloarcula)
Projected from a reference pathway through KEGG orthologs, so not all of it need apply to this organism.
Class: Pathway map

Reactions:
2-Oxo-2,3-dihydrofuran-5-acetate => 3-Oxoadipate. 2-Oxo-2,3-dihydrofuran-5-acetate + H2O <=> 3-Oxoadipate (R02991, EC 3.1.1.24). Catalysed by 3-oxoadipate enol-lactonase: KDQ40_14340.
2-Carboxy-2,5-dihydro-5-oxofuran-2-acetate => 2-Oxo-2,3-dihydrofuran-5-acetate. 2-Carboxy-2,5-dihydro-5-oxofuran-2-acetate <=> 2-Oxo-2,3-dihydrofuran-5-acetate + CO2 (R03470, EC 4.1.1.44). Catalysed by 4-carboxymuconolactone decarboxylase: KDQ40_17685.
